SRR9220660.asm1 (Gibbons-Lab/2021_microbiome_course_data): Methionine Metabolism
Organism: an organism or community that the file does not name
32 reactions and 26 genes.
The model file names no subsystems; reactions are grouped by the subsystem or pathway that their identifiers have in BiGG, VMH, KEGG or MetaCyc, so a group may be only a fragment of its pathway.

- 1,2-Dihydroxy-5-(methylthio)pent-1-en-3-one + O2 → 4-Methylthio-2-oxobutanoate + Formate + H+ in the cytosol. Acireductone dioxygenase (EC 1.13.11.54), no gene assigned. Rhea 24504, 24505; KEGG R07364; MetaNetX MNXR95227.
- 4-Methylthio-2-oxobutanoate + L-Glutamate ⇌ 2-Oxoglutarate + H+ + L-Methionine in the cytosol. Methionine transaminase (EC 2.6.1.5, 2.6.1.57), encoded by k141_242_188 or k141_949_106. Rhea 25796, 25797; KEGG R07396; MetaNetX MNXR95923.
- ATP + H2O + L-Methionine → S-Adenosyl-L-methionine + Phosphate + Diphosphate in the cytosol. Methionine adenosyltransferase (EC 2.5.1.6), encoded by k141_463_36. Rhea 21080, 21081; KEGG R00177; MetaNetX MNXR101407.
- S-Adenosyl-L-methionine + Cytosine ⇌ 5-Methylcytosine + S-Adenosyl-L-homocysteine + H+ in the cytosol. Cytosine 5 methyltransferase (EC 2.1.1.37), encoded by k141_703_347. MetaNetX MNXR97062.
- S-Adenosyl-L-homocysteine + H2O → Adenine + S-Ribosyl-L-homocysteine in the cytosol. S-adenosylhomocysteine nucleosidase (EC 3.2.2.9), encoded by k141_761_306 or k141_761_307. Rhea 17805, 17806; KEGG R00194; MetaNetX MNXR95625.
- S-Ribosyl-L-homocysteine → 4,5-dihydroxy-2,3-pentanedione + L-Homocysteine in the cytosol. S-ribosylhomocysteine cleavage enzyme (EC 4.4.1.21), encoded by k141_463_310. Rhea 17753, 17754; KEGG R01291; MetaNetX MNXR104026.
- ATP + 4,5-dihydroxy-2,3-pentanedione → ADP + (4S)-4-hydroxy-5-phosphonooxypentane-2,3-dione + H+ in the cytosol. Autoinducer-2 kinase, encoded by k141_473_36.
- (4S)-4-hydroxy-5-phosphonooxypentane-2,3-dione → 3-hydroxy-5-phosphonooxypentane-2,4-dione in the cytosol. Phospho-AI-2 isomerase, encoded by k141_473_29.
- CoA + 3-hydroxy-5-phosphonooxypentane-2,4-dione → Acetyl-CoA + Dihydroxyacetone phosphate in the cytosol. 3-hydroxy-2,4-pentadione 5-phosphate thiolase, encoded by k141_473_30.
- Acetyl-CoA + L-Homoserine → O Acetyl L homoserine + CoA in the cytosol. Homoserine O trans acetylase (EC 2.3.1.31), encoded by k141_670_3 or k141_949_153. Rhea 13701, 13702; KEGG R01776; MetaNetX MNXR100736.
- O Acetyl L homoserine + Methanethiol → Acetate + H+ + L-Methionine in the cytosol. O acetylhomoserine  thiol  lyase (EC 2.5.1.49), encoded by k141_700_85. Rhea 10048, 10049; KEGG R00651; MetaNetX MNXR95634.
- O Acetyl L homoserine + L-Cysteine ⇌ Acetate + L-Cystathionine + H+ in the cytosol. Metb1 (rev) (EC 2.5.1.48), encoded by k141_777_108. Rhea 30931, 30932; KEGG R03217; MetaNetX MNXR95637.
- L-Cystathionine + H2O → 2-Oxobutanoate + L-Cysteine + Ammonium in the cytosol. Cystathionine g lyase (EC 4.4.1.1), encoded by k141_670_3 or k141_777_108. Rhea 14005, 14006; KEGG R01001; MetaNetX MNXR97012.
- L-Cysteine + O-Succinyl-L-homoserine → L-Cystathionine + H+ + Succinate in the cytosol. O-succinylhomoserine lyase (L-cysteine) (EC 2.5.1.48), encoded by k141_777_108. Rhea 20397, 20398; KEGG R03260; MetaNetX MNXR104380.
- L-Cystathionine + H2O → L-Homocysteine + Ammonium + Pyruvate in the cytosol. Cystathionine b-lyase (EC 4.4.1.8), encoded by k141_670_3 or k141_703_11 or k141_777_108. Rhea 13965, 13966; KEGG R01286; MetaNetX MNXR96469.
- S-Adenosyl-L-homocysteine + H2O ⇌ Adenosine + L-Homocysteine in the cytosol. Adenosylhomocysteinase (EC 3.3.1.1), encoded by k141_761_306. Rhea 21708, 21709; KEGG R00192; MetaNetX MNXR95492.
- L-Homocysteine + L-Serine → L-Cystathionine + H2O in the cytosol. Cystathionine beta synthase (EC 4.2.1.22), encoded by k141_700_85. Rhea 10112, 10113; KEGG R01290; MetaNetX MNXR97019.
- S-Adenosyl-L-methionine + L-Homocysteine → S-Adenosyl-L-homocysteine + H+ + L-Methionine in the cytosol. Homocysteine S-methyltransferase (EC 2.1.1.10), encoded by k141_761_231 or k141_949_147. Rhea 21820, 21821; KEGG R00650; MetaNetX MNXR100577.
- H2O + L-Methionine → 2-Oxobutanoate + Methanethiol + Ammonium in the cytosol. Methionine g lyase (EC 4.4.1.11), encoded by k141_777_108. Rhea 23800, 23801; KEGG R00654; MetaNetX MNXR101474.
- L-Homocysteine + 5 Methyltetrahydropteroyltri L glutamate C25H36N8O12 ⇌ Tetrahydropteroyltri L glutamate C24H34N8O12 + L-Methionine in the cytosol. MS_1, encoded by k141_10_104.
- L-Homocysteine + S-Methyl-L-methionine → H+ + 2 L-Methionine in the cytosol. Homocysteine Methyltransferase (EC 2.1.1.10), no gene assigned. Rhea 26337, 26338; KEGG R11063; MetaNetX MNXR100578.
- 5-Methyltetrahydrofolate + L-Homocysteine → H+ + L-Methionine + 5,6,7,8-Tetrahydrofolate in the cytosol. Methionine synthase (EC 2.1.1.13), encoded by k141_839_20 or k141_949_147 or (k141_839_20 and k141_949_147). Rhea 11172, 11173; KEGG R00946; MetaNetX MNXR101481.
- L-Homocysteine + 5 Methyltetrahydropteroyltri L glutamate C25H36N8O12 → Tetrahydropteroyltri L glutamate C24H34N8O12 + L-Methionine in the cytosol. 5 methyltetrahydropteroyltriglutamate homocysteine S methyltransferase (EC 2.1.1.14), encoded by k141_839_20. Rhea 21196, 21197; KEGG R04405; MetaNetX MNXR101555.
- Hydrogen sulfide + O-Succinyl-L-homoserine ⇌ L-Homocysteine + Succinate + H+ in the cytosol. O succinylhomoserine lyase  H2S (EC 2.5.1.-, 2.5.1.48), encoded by k141_670_3 or k141_777_108. Rhea 27826, 27827; KEGG R01288; MetaNetX MNXR104382.
- Hydrogen sulfide + O-Succinyl-L-homoserine ⇌ H+ + L-Homocysteine + Succinate in the cytosol. O-succinylhomoserine lyase (H2S) (EC 2.5.1.-, 2.5.1.48), encoded by k141_670_3 or k141_777_108. Rhea 27826, 27827; KEGG R01288; MetaNetX MNXR104382.
- O Acetyl L homoserine + Hydrogen sulfide → Acetate + H+ + L-Homocysteine in the cytosol. O acetylhomoserine  thiol  lyase (EC 2.5.1.49), encoded by k141_670_3 or k141_777_108. Rhea 27822, 27823; KEGG R01287; MetaNetX MNXR95631.
- 4,5-dihydroxy-2,3-pentanedione → (2R,4S)-2-methyl-2,4-dihydroxydihydrofuran-3-one in the cytosol. 4,5-dihydroxy-2,3-pentanedione cyclization (spontaneous), spontaneous (no gene). Rhea 35155, 35156; MetaNetX MNXR97442.
- H2O + (2R,4S)-2-methyl-2,4-dihydroxydihydrofuran-3-one → (2R,4S)-2-methyl-2,3,3,4-tetrahydroxytetrahydrofuran in the cytosol. (2R,4S)-2-methyl-2,3,3,4-tetrahydroxytetrahydrofuran synthesis (spontaneous), spontaneous (no gene). Rhea 35159, 35160; MetaNetX MNXR101756.
- L-Homoserine + Succinyl-CoA → CoA + O-Succinyl-L-homoserine in the cytosol. Homoserine O-succinyltransferase (EC 2.3.1.46), encoded by k141_949_153. Rhea 22008, 22009; KEGG R01777; MetaNetX MNXR100741.
- H2O + O-Succinyl-L-homoserine → 2-Oxobutanoate + H+ + Ammonium + Succinate in the cytosol. O succinylhomoserine lyase  elimination   reversible (EC 2.5.1.48, 4.2.99.9), encoded by k141_777_108. KEGG R00999; MetaNetX MNXR104384.
- L-Methionine Sulfoxide + Reduced thioredoxin → H2O + L-Methionine + Oxidized thioredoxin in the cytosol. L-methionine-S-oxide reductase (EC 1.8.4.13, 1.8.4.14), encoded by k141_170_16 or (k141_110_6 and k141_170_16) or (k141_110_6 and k141_703_220) or (k141_110_6 and k141_831_6) or (k141_170_16 and k141_391_14) or (k141_170_16 and k141_839_66) or (k141_391_14 and k141_703_220) or (k141_703_220 and k141_839_66) or (k141_831_6 and k141_839_66). KEGG R02025; MetaNetX MNXR101484.
- L-methionine-R-sulfoxide + Reduced thioredoxin → H2O + L-Methionine + Oxidized thioredoxin in the cytosol. L-methionine-R-sulfoxide reductase (EC 1.8.4.14), encoded by k141_110_6 or k141_170_16 or k141_703_166 or k141_839_66 or (k141_110_6 and k141_170_16) or (k141_110_6 and k141_703_166) or (k141_110_6 and k141_703_220) or (k141_170_16 and k141_391_14) or (k141_170_16 and k141_839_66) or (k141_391_14 and k141_703_220) or (k141_703_166 and k141_839_66) or (k141_703_220 and k141_839_66). KEGG R07608; MetaNetX MNXR138594.

Genes: k141_761_306, k141_761_307, k141_700_85, k141_670_3, k141_777_108, k141_473_36, k141_242_188, k141_949_106, k141_703_11, k141_703_347, k141_761_231, k141_949_147, k141_949_153, k141_463_36, k141_839_20, k141_170_16, k141_110_6, k141_703_220, k141_831_6, k141_391_14, k141_839_66, k141_703_166, k141_10_104, k141_473_29, k141_473_30, k141_463_310